384a_03182016 (cdanielmachado/kefir_paper): Metabolite Repair
Organism: an organism or community that the file does not name
6 reactions and 1 gene.
The model file names no subsystems; reactions are grouped by the subsystem or pathway that their identifiers have in BiGG, VMH, KEGG or MetaCyc, so a group may be only a fragment of its pathway.

- H2O + NADH → (R)-NADHX in the cytosol. NADH hydratase, spontaneous (no gene).
- Adenosine 5'-(3-{5-[(2S)-5-carbamoyl-2-hydroxy-3,4-dihydropyridin-1-yl]-5-deoxy-?-D-ribofuranosyl} dihydrogen diphosphate) ⇌ (R)-NADHX in the cytosol. NADHX epimerase, encoded by PROKKA_01560.
- ADP + Adenosine 5'-(3-{5-[(2S)-5-carbamoyl-2-hydroxy-3,4-dihydropyridin-1-yl]-5-deoxy-?-D-ribofuranosyl} dihydrogen diphosphate) → AMP + H+ + NADH + Phosphate in the cytosol. NADHX dehydratase, encoded by PROKKA_01560.
- H2O + NADPH → (R)-NADPHX in the cytosol. NADPH hydratase, spontaneous (no gene).
- (R)-NADPHX ⇌ (S)-NADPHX in the cytosol. NADPHX epimerase, encoded by PROKKA_01560.
- ADP + (S)-NADPHX → AMP + H+ + NADPH + Phosphate in the cytosol. NADPHX dehydratase, encoded by PROKKA_01560.